One subsystem of 16bestgem Ectocarpus sp6 SP, a genome-scale metabolic model of Ectocarpus: 3 reactions and 19 genes.

1. RXN0-5055
   acetyl-CoA + a [carboxyl-carrier protein dimer]-N6-carboxybiotinyl-L-lysine => malonyl-CoA + a [biotin carboxyl-carrier-protein dimer]-N6-biotinyl-L-lysine  (cytosol)
   Genes: (Ecto_sp6_S_contig75_16590_1) or (Ecto_sp6_S_contig112_1553_1) or (Ecto_sp6_S_contig202_6362_1) or (Ecto_sp6_S_contig84_17598_1) or (Ecto_sp6_S_contig8_17048_1 and Ecto_sp6_S_contig8_17049_1) or (Ecto_sp6_S_contig17_4935_1) or (Ecto_sp6_S_contig41_11986_1) or (Ecto_sp6_S_contig49_12975_1) or (Ecto_sp6_S_contig41_11987_1 and Ecto_sp6_S_contig41_11986_1) or (Ecto_sp6_S_contig17_4935_1 and Ecto_sp6_S_contig17_4934_1 and Ecto_sp6_S_contig8_17048_1 and Ecto_sp6_S_contig8_17049_1) or (Ecto_sp6_S_contig8_17048_1) or (Ecto_sp6_S_contig17_4934_1) or (Ecto_sp6_S_contig8_17049_1) or (Ecto_sp6_S_contig41_11987_1) or (Ecto_sp6_S_contig28_8396_1) or (Ecto_sp6_S_contig173_5028_1) or (Ecto_sp6_S_contig106_1054_1) or (Ecto_sp6_S_contig266_8085_1 and Ecto_sp6_S_contig22_6825_1) or (Ecto_sp6_S_contig177_5090_1)

2. malonyl-ACP:[acyl-carrier-protein] transferase
   malonyl-CoA + a soluble [acyl-carrier protein] => CoA + a malonyl-[acp]  (cytosol)
   Genes: Ecto_sp6_S_contig6_14686_1

3. beta-ketoacyl-ACP synthase (2)
   acetyl-CoA + a malonyl-[acp] + H+ => an acetoacetyl-[acp] + CoA + CO2  (cytosol)
   Genes: Ecto_sp6_S_contig12_2045_1

Subsystem: fatty acid biosynthesis initiation I